De Novo Triacylglycerol Biosynthesis TG(i-21:0/a-25:0/14:0) (SMP0041204, PW042108)

Organism: Homo sapiens
Category: Metabolite Pathway / Metabolic

Description
A triglyceride (TG, triacylglycerol, TAG, or triacylglyceride) is an ester derived from glycerol and three fatty acids. Triglycerides are the main constituents of body fat in humans and other animals, as well as vegetable fat. They are also present in the blood to enable the bidirectional transference of adipose fat and blood glucose from the liver, and are a major component of human skin oils. (Wikipedia) De novo biosynthesis of triglycerides is also known as the phosphatidic acid pathway, and it is mainly associated with the liver and adipose tissue. All membrane-localized enzymes are coloured dark green in the image. First, dihydroxyacetone phosphate (or glycerone phosphate) from glycolysis is used by the cytosolic enzyme glycerol-3-phosphate dehydrogenase [NAD(+)] to synthesize sn-glycerol 3-phosphate. Second, the mitochondrial outer membrane enzyme glycerol-3-phosphate acyltransferase esterifies an acyl-group to the sn-1 position of sn-glycerol 3-phosphate to form 1-acyl-sn-glycerol 3-phosphate (lysophosphatidic acid or LPA). The next three steps are localized to the endoplasmic reticulum membrane. The enzyme 1-acyl-sn-glycerol-3-phosphate acyltransferase converts LPA into phosphatidic acid (1,2-diacyl-sn-glycerol 3-phosphate) by esterifying an acyl-group to the sn-2 position of the glycerol backbone. Next, magnesium-dependent phosphatidate phosphatase catalyzes the conversion of phosphatidic acid into diacylglycerol. Last, the enzyme diacylglycerol O-acyltransferase synthesizes triacylglycerol from diacylglycerol and a fatty acyl-CoA.

Reactions
1. NADH + Dihydroxyacetone phosphate + Hydrogen Ion => NAD + Glycerol 3-phosphate; catalysed by Glycerol-3-phosphate dehydrogenase [NAD(+)], cytoplasmic (GPD1)
2. Isoheneicosanoyl-CoA + Glycerol 3-phosphate => Coenzyme A + LPA(i-21:0/0:0); catalysed by Glycerol-3-phosphate acyltransferase 1, mitochondrial (GPAM)
3. LPA(i-21:0/0:0) + Anteisopentacosanoyl-CoA => Coenzyme A + PA(i-21:0/a-25:0); catalysed by 1-acyl-sn-glycerol-3-phosphate acyltransferase alpha (AGPAT1)
4. Water + PA(i-21:0/a-25:0) => DG(i-21:0/a-25:0/0:0) + Phosphate; catalysed by Phosphatidate phosphatase LPIN1 (LPIN1)
5. DG(i-21:0/a-25:0/0:0) + Tetradecanoyl-CoA => Coenzyme A + TG(i-21:0/a-25:0/14:0); catalysed by Diacylglycerol O-acyltransferase 1 (DGAT1)

Linked pathways
Glycolysis via Dihydroxyacetone phosphate

Proteins
Glycerol-3-phosphate acyltransferase 1, mitochondrial (GPAM, Q9HCL2); Glycerol-3-phosphate dehydrogenase [NAD(+)], cytoplasmic (GPD1, P21695); 1-acyl-sn-glycerol-3-phosphate acyltransferase alpha (AGPAT1, Q99943); Diacylglycerol O-acyltransferase 1 (DGAT1, O75907); Phosphatidate phosphatase LPIN1 (LPIN1, Q14693)

Metabolites
Anteisopentacosanoyl-CoA; Coenzyme A; DG(i-21:0/a-25:0/0:0); Dihydroxyacetone phosphate; Glycerol 3-phosphate; Hydrogen Ion; Isoheneicosanoyl-CoA; LPA(i-21:0/0:0); NAD; NADH; PA(i-21:0/a-25:0); Phosphate; TG(i-21:0/a-25:0/14:0); Tetradecanoyl-CoA; Water

References
PMID 18238778, PMID 21873652, PMID 16214399, PMID 8944226, PMID 24549054, PMID 7772607, PMID 14702039, PMID 17974005